One subsystem of Gut microbiome atlas model msp_0762, a genome-scale metabolic model of Ruminococcaceae bacterium UBA1821 / [Clostridium] sp. CAG:678 (metagenomic species pangenome msp_0762): 17 reactions.
The model file names no subsystems; reactions are grouped by the subsystem or pathway that their identifiers have in BiGG, VMH, KEGG or MetaCyc, so a group may be only a fragment of its pathway.

reaction | equation | compartment | EC | gene rule | PMID
L-Tyrosine:tRNA(Tyr) ligase (AMP-forming) | ATP + H+ + L-Tyrosine + tRNA(Tyr) -> PPi + AMP + L-Tyrosyl-tRNA(Tyr) | cytosol | 6.1.1.1 | - | -
L-Alanine:tRNA(Ala) ligase (AMP-forming) | ATP + L-Alanine + H+ + tRNA(Ala) -> PPi + AMP + L-Alanyl-tRNA | cytosol | 6.1.1.7 | - | -
L-Arginine:tRNA(Arg) ligase (AMP-forming) | ATP + L-Arginine + H+ + tRNA(Arg) -> PPi + AMP + L-Arginyl-tRNA | cytosol | 6.1.1.19 | - | -
L-Cysteine:tRNA(Cys) ligase (AMP-forming) | ATP + H+ + L-Cysteine + tRNA(Cys) -> PPi + AMP + L-Cysteinyl-tRNA(Cys) | cytosol | 6.1.1.16 | - | -
L-Glutamine:tRNA(Gln) ligase (AMP-forming) | ATP + L-Glutamine + H+ + tRNA(Gln) -> PPi + AMP + Gln-tRNA(Gln) | cytosol | 6.1.1.18 | - | -
Glycine:tRNA(Gly) ligase (AMP-forming) | ATP + Glycine + H+ + tRNA(Gly) -> PPi + AMP + Glycyl-tRNA(Gly) | cytosol | 6.1.1.14 | - | -
L-Histidine:tRNA(His) ligase (AMP-forming) | ATP + H+ + L-Histidine + tRNA(His) -> PPi + AMP + L-Histidyl-tRNA(His) | cytosol | 6.1.1.21 | - | -
L-Isoleucine:tRNA(Ile) ligase (AMP-forming) | ATP + H+ + L-Isoleucine + tRNA(Ile) -> PPi + AMP + L-Isoleucyl-tRNA(Ile) | cytosol | 6.1.1.5 | - | -
L-Leucine:tRNA(Leu) ligase (AMP-forming) | ATP + H+ + L-Leucine + tRNA(Leu) -> PPi + AMP + L-Leucyl-tRNA | cytosol | 6.1.1.4 | - | -
L-Methionine:tRNAMet ligase (AMP-forming) | ATP + L-Methionine + H+ + tRNA(Met) -> PPi + AMP + L-Methionyl-tRNA | cytosol | 6.1.1.10 | - | -
L-Phenylalanine:tRNA(Ala) ligase (AMP-forming) | ATP + L-Phenylalanine + H+ + tRNA(Phe) -> PPi + AMP + L-Phenylalanyl-tRNA(Phe) | cytosol | 6.1.1.20 | - | -
L-Proline:tRNA(Pro) ligase (AMP-forming) | ATP + H+ + L-Proline + tRNA(Pro) -> PPi + AMP + L-Prolyl-tRNA(Pro) | cytosol | 6.1.1.15 | - | -
L-Serine:tRNA(Ser) ligase (AMP-forming) | ATP + L-Serine + tRNA(Ser) -> PPi + AMP + L-Seryl-tRNA(Ser) | cytosol | 6.1.1.11 | - | -
L-Threonine:tRNA(Thr) ligase (AMP-forming) | ATP + L-Threonine + tRNA(Thr) -> PPi + AMP + L-Threonyl-tRNA(Thr) | cytosol | 6.1.1.3 | - | -
L-Tryptophan -tRNA(Trp) ligase (AMP-forming) | ATP + L-Tryptophan + H+ + tRNA(Trp) -> PPi + AMP + L-Tryptophanyl-tRNA(Trp) | cytosol | 6.1.1.2 | - | -
L-Valine:tRNAVal ligase (AMP-forming) | ATP + H+ + L-Valine + tRNA(Val) -> PPi + AMP + L-Valyl-tRNA(Val) | cytosol | 6.1.1.9 | - | -
L-Aspartate:tRNA(Asp) ligase (AMP-forming) | ATP + L-Aspartate + H+ + tRNA(Asp) -> PPi + AMP + L-Aspartyl-tRNA(Asp) | cytosol | 6.1.1.12, 6.1.1.23 | - | -

Subsystem: Aminoacyl-tRNA biosynthesis